# Cardiolipin Biosynthesis CL(14:0/14:1(11Z)/15:1(11Z)/25:1(9Z)) (PW008321)

Organism: Saccharomyces cerevisiae S288C
Source: YMDB

## Reactions of these enzymes among the pathway's metabolites
1. PA(14:0/14:1(11Z)) + Hydrogen Ion + Cytidine triphosphate => Pyrophosphate + CDP-DG(14:0/14:1(11Z)); enzyme: Phosphatidate cytidylyltransferase (CDS1), Phosphatidate cytidylyltransferase, mitochondrial (TAM41)
2. CDP-DG(14:0/14:1(11Z)) + Glycerol 3-phosphate => PGP(16:0/16:0) + Hydrogen Ion + Cytidine monophosphate; enzyme: CDP-diacylglycerol--glycerol-3-phosphate 3-phosphatidyltransferase (PGS1)
3. PGP(16:0/16:0) + water => phosphate + PG(16:0/16:0); enzyme: Phosphatidylglycerophosphatase GEP4, mitochondrial (GEP4)
4. PG(16:0/16:0) + CDP-DG(15:1(11Z)/25:1(9Z)) => Cytidine monophosphate + Hydrogen Ion + CL(14:0/14:1(11Z)/15:1(11Z)/25:1(9Z)); enzyme: Cardiolipin synthase (CRD1)
5. CL(14:0/14:1(11Z)/15:1(11Z)/25:1(9Z)) => 1-MLCL(0:0/16:0/16:0/16:0); enzyme: Cld1p (N1P9W4)
6. 2-MLCL(16:0/16:0/16:0/0:0) => CL(14:0/14:1(11Z)/15:1(11Z)/25:1(9Z)); enzyme: Taz1p (N1NWI7)

## Proteins
Probable 1-acyl-sn-glycerol-3-phosphate acyltransferase (SLC1, YDL052C, P33333); Glycerol-3-phosphate O-acyltransferase 1 (GPT1, YBL011W, P32784); Glycerol-3-phosphate O-acyltransferase 2 (GPT2, YKR067W, P36148); Lysophospholipid acyltransferase (ALE1, YOR175C, Q08548); CDP-diacylglycerol--glycerol-3-phosphate 3-phosphatidyltransferase (PGS1, YCL004W, P25578); Phosphatidate cytidylyltransferase (CDS1, YBR029C, P38221); Cardiolipin synthase (CRD1, YDL142C, Q07560); Lipase 5 (TGL5, YOR081C, Q12043); Lipase 4 (TGL4, YKR089C, P36165); Phosphatidylglycerophosphatase GEP4, mitochondrial (GEP4, YHR100C, P38812); Taz1p (N1NWI7); Cld1p (N1P9W4); Mitochondrial distribution and morphology protein 35 (MDM35, YKL053C-A, O60200); Mitochondrial distribution and morphology protein 10 (MDM10, YAL010C, P18409); Maintenance of mitochondrial morphology protein 1 (MMM1, YLL006W, P41800); Mitochondrial distribution and morphology protein 34 (MDM34, YGL219C, P53083); Phosphatidate cytidylyltransferase, mitochondrial (TAM41, YGR046W, P53230); Protein UPS1, mitochondrial (UPS1, YLR193C, Q05776); Lysophosphatidic acid:oleoyl-CoA acyltransferase 1 (LOA1, YPR139C, Q06508); Mitochondrial distribution and morphology protein 12 (MDM12, YOL009C, Q92328)

## Metabolites
Coenzyme A; Glycerol 3-phosphate; Pyrophosphate; LPA(16:0/0:0); Cytidine triphosphate; Palmityl-CoA; Dihydroxyacetone phosphate; Cytidine monophosphate; NADPH; NADP; hexadec-2-enoyl-CoA; palmitoyl-CoA; hydron; water; phosphate; PA(16:0/16:1(9Z)); CL(14:0/14:1(11Z)/15:1(11Z)/25:1(9Z)); 1-MLCL(0:0/16:0/16:0/16:0); 2-MLCL(16:0/16:0/16:0/0:0); CDP-DG(14:0/14:1(11Z)); CDP-DG(15:1(11Z)/25:1(9Z)); PA(14:0/14:1(11Z)); PGP(16:0/16:0); PG(16:0/16:0); Glycerone phosphate